N-acetylneuraminate and N-acetylmannosamine degradation II in an organism or community that the file does not name
Subsystem of GCA_001729785.1 (dienerlab/2026_strain_course), a genome-scale metabolic model of an organism or community that the file does not name. It holds 3 reactions and 1 gene.

reaction | equation | compartment | EC | gene rule | PMID
N-acetyl-D-glucosamine 2-epimerase | N-Acetyl-D-glucosamine <=> N-Acetyl-D-mannosamine | cytosol | 5.1.3.8 | CP017183_1_4258 | -
N-acetyl-D-glucosamine 2-epimerase | N-Acetyl-beta-D-glucosamine <=> N-Acetyl-D-mannosamine | cytosol | 5.1.3.8 | CP017183_1_4258 | -
N-Acyl-D-glucosamine 2-epimerase | N-Acyl-D-glucosamine <=> N-Acyl-D-mannosamine | cytosol | 5.1.3.8 | CP017183_1_4258 | -